iFF708_fixed (Doeme/ISB18): Reactions with no subsystem (part 1 of 4)
Organism: Saccharomyces cerevisiae S288C
804 reactions and 512 genes.

1. Isocitrate lyase (ICL1)
   isocitrate_C6H8O7 => glyoxylate_C2H2O3 + succinate_C4H6O4  (cytosol)
   Genes: ICL1

2. Malate synthase 2, glyoxysomal (DAL7)
   acetyl-CoA_C23H38N7O17P3S + glyoxylate_C2H2O3 => coenzyme A_C21H36N7O16P3S + malate_C4H6O5  (cytosol)
   Genes: DAL7

3. Acetyl-coenzyme A synthetase 1 (ACS1)
   acetate_C2H4O2 + ATP_C10H16N5O13P3 + coenzyme A_C21H36N7O16P3S => acetyl-CoA_C23H38N7O17P3S + AMP_C10H14N5O7P + diphosphate_H4O7P2  (cytosol)
   Genes: ACS1

4. Citrate synthase, peroxisomal (CIT2)
   acetyl-CoA_C23H38N7O17P3S + oxaloacetate_C4H4O5 => citrate_C6H8O7 + coenzyme A_C21H36N7O16P3S  (cytosol)
   Genes: CIT2

5. Long-chain-fatty-acid--CoA ligase 2 (FAA2)
   ATP_C10H16N5O13P3 + coenzyme A_C21H36N7O16P3S + long-chain carboxylate_C3H5O2R <=> acyl CoAs + AMP_C10H14N5O7P + diphosphate_H4O7P2  (cytosol)
   Genes: FAA2

6. Long-chain-fatty-acid--CoA ligase 3 (FAA3)
   ATP_C10H16N5O13P3 + coenzyme A_C21H36N7O16P3S + long-chain carboxylate_C3H5O2R <=> acyl CoAs + AMP_C10H14N5O7P + diphosphate_H4O7P2  (cytosol)
   Genes: FAA3

7. Long-chain-fatty-acid--CoA ligase 1 (FAA1)
   ATP_C10H16N5O13P3 + coenzyme A_C21H36N7O16P3S + long-chain carboxylate_C3H5O2R <=> acyl CoAs + AMP_C10H14N5O7P + diphosphate_H4O7P2  (cytosol)
   Genes: FAA1

8. Long-chain-fatty-acid--CoA ligase 4 (FAA4)
   ATP_C10H16N5O13P3 + coenzyme A_C21H36N7O16P3S + long-chain carboxylate_C3H5O2R <=> acyl CoAs + AMP_C10H14N5O7P + diphosphate_H4O7P2  (cytosol)
   Genes: FAA4

9. Ribose-phosphate pyrophosphokinase 5 (PRS5)
   ATP_C10H16N5O13P3 + D-ribose 5-phosphate_C5H11O8P <=> 5-phospho-alpha-D-ribose 1-diphosphate_C5H13O14P3 + AMP_C10H14N5O7P  (cytosol)
   Genes: PRS5

10. Ribose-phosphate pyrophosphokinase 4 (PRS4)
   ATP_C10H16N5O13P3 + D-ribose 5-phosphate_C5H11O8P <=> 5-phospho-alpha-D-ribose 1-diphosphate_C5H13O14P3 + AMP_C10H14N5O7P  (cytosol)
   Genes: PRS4

11. Ribose-phosphate pyrophosphokinase 2 (PRS2)
   ATP_C10H16N5O13P3 + D-ribose 5-phosphate_C5H11O8P <=> 5-phospho-alpha-D-ribose 1-diphosphate_C5H13O14P3 + AMP_C10H14N5O7P  (cytosol)
   Genes: PRS2

12. Ribose-phosphate pyrophosphokinase 3 (PRS3)
   ATP_C10H16N5O13P3 + D-ribose 5-phosphate_C5H11O8P <=> 5-phospho-alpha-D-ribose 1-diphosphate_C5H13O14P3 + AMP_C10H14N5O7P  (cytosol)
   Genes: PRS3

13. Ribose-phosphate pyrophosphokinase 1 (PRS1)
   ATP_C10H16N5O13P3 + D-ribose 5-phosphate_C5H11O8P <=> 5-phospho-alpha-D-ribose 1-diphosphate_C5H13O14P3 + AMP_C10H14N5O7P  (cytosol)
   Genes: PRS1

14. Amidophosphoribosyltransferase (ADE4)
   5-phospho-alpha-D-ribose 1-diphosphate_C5H13O14P3 + L-glutamine_C5H10N2O3 => 5-phospho-D-ribosylamine_C5H12NO7P + L-glutamate_C5H9NO4 + diphosphate_H4O7P2  (cytosol)
   Genes: ADE4

15. Phosphoribosylamine--glycine ligase (ADE57_1)
   5-phospho-D-ribosylamine_C5H12NO7P + ATP_C10H16N5O13P3 + glycine_C2H5NO2 <=> N(1)-(5-phospho-D-ribosyl)glycinamide_C7H15N2O8P + ADP_C10H15N5O10P2 + phosphate_H3O4P  (cytosol)
   Genes: ADE57

16. Phosphoribosylglycinamide formyltransferase (ADE8)
   N(1)-(5-phospho-D-ribosyl)glycinamide_C7H15N2O8P + 10-formyltetrahydrofolate_C20H23N7O7 => N(2)-formyl-N(1)-(5-phospho-D-ribosyl)glycinamide_C8H15N2O9P + tetrahydrofolate_C19H23N7O6  (cytosol)
   Genes: ADE8

17. Phosphoribosylformylglycinamidine synthase (ADE6)
   N(2)-formyl-N(1)-(5-phospho-D-ribosyl)glycinamide_C8H15N2O9P + ATP_C10H16N5O13P3 + L-glutamine_C5H10N2O3 => ADP_C10H15N5O10P2 + 2-formamido-N(1)-(5-phospho-D-ribosyl)acetamidine_C8H16N3O8P + L-glutamate_C5H9NO4 + phosphate_H3O4P  (cytosol)
   Genes: ADE6

18. Phosphoglycerate kinase (PGK1)
   3-phospho-D-glyceroyl phosphate_C3H8O10P2 + ADP_C10H15N5O10P2 <=> 3-phospho-D-glycerate_C3H7O7P + ATP_C10H16N5O13P3  (cytosol)
   Genes: PGK1

19. Phosphoglycerate mutase 1 (GPM1_2)
   3-phospho-D-glycerate_C3H7O7P <=> 2-phospho-D-glycerate_C3H7O7P  (cytosol)
   Genes: GPM1

20. Phosphoglycerate mutase 2 (GPM2)
   3-phospho-D-glycerate_C3H7O7P <=> 2-phospho-D-glycerate_C3H7O7P  (cytosol)
   Genes: GPM2

21. Phosphoglycerate mutase 3 (GPM3)
   3-phospho-D-glycerate_C3H7O7P <=> 2-phospho-D-glycerate_C3H7O7P  (cytosol)
   Genes: GPM3

22. Enolase 1 (ENO1)
   2-phospho-D-glycerate_C3H7O7P <=> phosphoenolpyruvate_C3H5O6P  (cytosol)
   Genes: ENO1

23. Enolase 2 (ENO2)
   2-phospho-D-glycerate_C3H7O7P <=> phosphoenolpyruvate_C3H5O6P  (cytosol)
   Genes: ENO2

24. Enolase-related protein 1/2 (ERR1_1)
   2-phospho-D-glycerate_C3H7O7P <=> phosphoenolpyruvate_C3H5O6P  (cytosol)
   Genes: ERR1

25. Enolase-related protein 1/2 (ERR2)
   2-phospho-D-glycerate_C3H7O7P <=> phosphoenolpyruvate_C3H5O6P  (cytosol)
   Genes: ERR2

26. Enolase-related protein 1/2 (ERR1_2)
   2-phospho-D-glycerate_C3H7O7P <=> phosphoenolpyruvate_C3H5O6P  (cytosol)
   Genes: ERR1

27. Pyruvate kinase 1 (CDC19)
   ADP_C10H15N5O10P2 + phosphoenolpyruvate_C3H5O6P => ATP_C10H16N5O13P3 + pyruvate_C3H4O3  (cytosol)
   Genes: CDC19

28. Glucokinase GLK1 (GLK1_1)
   alpha-D-glucose_C6H12O6 + ATP_C10H16N5O13P3 => ADP_C10H15N5O10P2 + alpha-D-glucose 6-phosphate_C6H13O9P  (cytosol)
   Genes: GLK1

29. Urea carboxylase (DUR12_1)
   ATP_C10H16N5O13P3 + CO2_CO2 + urea_CH4N2O <=> ADP_C10H15N5O10P2 + phosphate_H3O4P + urea-1-carboxylate_C2H4N2O3  (cytosol)
   Genes: DUR12

30. Acetyl-CoA carboxylase (ACC1)
   acetyl-CoA_C23H38N7O17P3S + ATP_C10H16N5O13P3 + CO2_CO2 <=> ADP_C10H15N5O10P2 + malonyl-CoA_C24H38N7O19P3S + phosphate_H3O4P  (cytosol)
   Genes: ACC1

31. Guanylate kinase (GUK1_1)
   ATP_C10H16N5O13P3 + GMP_C10H14N5O8P <=> ADP_C10H15N5O10P2 + GDP_C10H15N5O11P2  (cytosol)
   Genes: GUK1

32. Guanylate kinase (GUK1_2)
   ATP_C10H16N5O13P3 + dGMP_C10H14N5O7P <=> ADP_C10H15N5O10P2 + dGDP_C10H15N5O10P2  (cytosol)
   Genes: GUK1

33. Phosphoribosylaminoimidazole-succinocarboxamide synthase (ADE1)
   ATP_C10H16N5O13P3 + 1-(5-phospho-D-ribosyl)-5-amino-4-imidazolecarboxylate_C9H14N3O9P + L-aspartate_C4H7NO4 <=> ADP_C10H15N5O10P2 + (2S)-2-[5-amino-1-(5-phospho-beta-D-ribosyl)imidazole-4-carboxamido]succinic acid_C13H19N4O12P + phosphate_H3O4P  (cytosol)
   Genes: ADE1

34. ATP adenylyltransferase (APA2)
   ADP_C10H15N5O10P2 + ATP_C10H16N5O13P3 => phosphate_H3O4P + P1,P4-bis(5'-adenosyl) tetraphosphate_C20H28N10O19P4  (cytosol)
   Genes: APA2

35. Glyceraldehyde-3-phosphate dehydrogenase 1 (TDH1)
   D-glyceraldehyde 3-phosphate_C3H7O6P + NAD(+)_C21H27N7O14P2 + phosphate_H3O4P <=> 3-phospho-D-glyceroyl phosphate_C3H8O10P2 + NADH_C21H29N7O14P2  (cytosol)
   Genes: TDH1

36. Glyceraldehyde-3-phosphate dehydrogenase 2 (TDH2)
   D-glyceraldehyde 3-phosphate_C3H7O6P + NAD(+)_C21H27N7O14P2 + phosphate_H3O4P <=> 3-phospho-D-glyceroyl phosphate_C3H8O10P2 + NADH_C21H29N7O14P2  (cytosol)
   Genes: TDH2

37. Glyceraldehyde-3-phosphate dehydrogenase 3 (TDH3)
   D-glyceraldehyde 3-phosphate_C3H7O6P + NAD(+)_C21H27N7O14P2 + phosphate_H3O4P <=> 3-phospho-D-glyceroyl phosphate_C3H8O10P2 + NADH_C21H29N7O14P2  (cytosol)
   Genes: TDH3

38. Phosphoglycerate mutase 1 (GPM1_1)
   3-phospho-D-glyceroyl phosphate_C3H8O10P2 <=> 2,3-bisphospho-D-glycerate_C3H8O10P2  (cytosol)
   Genes: GPM1

39. S-(hydroxymethyl)glutathione dehydrogenase (SFA1_1)
   formaldehyde_CH2O + glutathione_C10H17N3O6S + NAD(+)_C21H27N7O14P2 <=> NADH_C21H29N7O14P2 + S-formylglutathione_C11H17N3O7S  (cytosol)
   Genes: SFA1

40. Alcohol dehydrogenase 4 (ADH4)
   ethanol_C2H6O + NAD(+)_C21H27N7O14P2 <=> acetaldehyde_C2H4O + NADH_C21H29N7O14P2  (cytosol)
   Genes: ADH4

41. Alcohol dehydrogenase 2 (ADH2)
   ethanol_C2H6O + NAD(+)_C21H27N7O14P2 <=> acetaldehyde_C2H4O + NADH_C21H29N7O14P2  (cytosol)
   Genes: ADH2

42. Alcohol dehydrogenase 5 (ADH5)
   ethanol_C2H6O + NAD(+)_C21H27N7O14P2 <=> acetaldehyde_C2H4O + NADH_C21H29N7O14P2  (cytosol)
   Genes: ADH5

43. Alcohol dehydrogenase 1 (ADH1)
   ethanol_C2H6O + NAD(+)_C21H27N7O14P2 <=> acetaldehyde_C2H4O + NADH_C21H29N7O14P2  (cytosol)
   Genes: ADH1

44. S-(hydroxymethyl)glutathione dehydrogenase (SFA1_2)
   ethanol_C2H6O + NAD(+)_C21H27N7O14P2 <=> acetaldehyde_C2H4O + NADH_C21H29N7O14P2  (cytosol)
   Genes: SFA1

45. Aldehyde dehydrogenase [NAD(P)+] 1 (ALD2)
   acetaldehyde_C2H4O + NAD(+)_C21H27N7O14P2 => acetate_C2H4O2 + NADH_C21H29N7O14P2  (cytosol)
   Genes: ALD2

46. D-3-hydroxyacyl-CoA dehydrogenase (FOX2)
   (3S)-3-hydroxyacyl-CoA_C24H39N7O18P3SR + NAD(+)_C21H27N7O14P2 <=> 3-oxoacyl-CoAs_C24H37N7O18P3SR + NADH_C21H29N7O14P2  (cytosol)
   Genes: FOX2

47. 3-ketoacyl-CoA thiolase, peroxisomal (POT1)
   3-oxoacyl-CoAs_C24H37N7O18P3SR + coenzyme A_C21H36N7O16P3S => acetyl-CoA_C23H38N7O17P3S + acyl CoAs  (cytosol)
   Genes: POT1

48. Malate synthase 1, glyoxysomal (MLS1)
   acetyl-CoA_C23H38N7O17P3S + glyoxylate_C2H2O3 => coenzyme A_C21H36N7O16P3S + malate_C4H6O5  (cytosol)
   Genes: MLS1

49. Acetyl-CoA acetyltransferase (ERG10_1)
   2 acetyl-CoA_C23H38N7O17P3S <=> acetoacetyl-CoA_C25H40N7O18P3S + coenzyme A_C21H36N7O16P3S  (cytosol)
   Genes: ERG10

50. Hydroxymethylglutaryl-CoA synthase (ERG13)
   (S)-3-hydroxy-3-methylglutaryl-CoA_C27H44N7O20P3S + coenzyme A_C21H36N7O16P3S <=> acetoacetyl-CoA_C25H40N7O18P3S + acetyl-CoA_C23H38N7O17P3S  (cytosol)
   Genes: ERG13

51. Acetyl-CoA hydrolase (ACH1)
   acetyl-CoA_C23H38N7O17P3S => acetate_C2H4O2 + coenzyme A_C21H36N7O16P3S  (cytosol)
   Genes: ACH1

52. [Acyl-carrier-protein] malonyltransferase (FAS1_1)
   acyl-carrier protein_HSR + malonyl-CoA_C24H38N7O19P3S <=> coenzyme A_C21H36N7O16P3S + malonyl-[acp]_C3H3O3SR  (cytosol)
   Genes: FAS1

53. [Acyl-carrier-protein] acetyltransferase (FAS1_2)
   acetyl-CoA_C23H38N7O17P3S + acyl-carrier protein_HSR <=> acyl-[acp]_C3H4OSR2 + coenzyme A_C21H36N7O16P3S  (cytosol)
   Genes: FAS1

54. Grouped fatty acid synthesis, cytosolic (YGR037C_YNR016C_YKL182W_YPL231W_1)
   acyl-[acp]_C3H4OSR2 + 4 malonyl-[acp]_C3H3O3SR + 8 NADPH_C21H30N7O17P3 => 4 acyl-carrier protein_HSR + 4 CO2_CO2 + decanoyl-[acp]_C10H19OSR + 8 NADP(+)_C21H28N7O17P3  (cytosol)
   Genes: ACB1 and ACC1 and FAS1 and FAS2

55. Pyruvate carboxylase 1 (PYC1)
   ATP_C10H16N5O13P3 + CO2_CO2 + pyruvate_C3H4O3 => ADP_C10H15N5O10P2 + phosphate_H3O4P + oxaloacetate_C4H4O5  (cytosol)
   Genes: PYC1

56. 5',5'''-P-1,P-4-tetraphosphate phosphorylase (APA1_1)
   ADP_C10H15N5O10P2 + GTP_C10H16N5O14P3 => phosphate_H3O4P + P1,P4-bis(5'-adenosyl) tetraphosphate_C20H28N10O19P4  (cytosol)
   Genes: APA1

57. 1,4-alpha-glucan-branching enzyme (GLC3)
   glycogen_C24H42O21 + phosphate_H3O4P => D-glucose 1-phosphate_C6H13O9P  (cytosol)
   Genes: GLC3

58. Phosphoglucomutase-1 (PGM1_2)
   D-glucose 1-phosphate_C6H13O9P <=> alpha-D-glucose 6-phosphate_C6H13O9P  (cytosol)
   Genes: PGM1

59. Glucose-6-phosphate isomerase (PGI1_1)
   alpha-D-glucose 6-phosphate_C6H13O9P <=> beta-D-fructofuranose 6-phosphate_C6H13O9P  (cytosol)
   Genes: PGI1

60. Glucose-6-phosphate isomerase (PGI1_3)
   beta-D-glucose 6-phosphate_C6H13O9P <=> beta-D-fructofuranose 6-phosphate_C6H13O9P  (cytosol)
   Genes: PGI1

61. Phosphofructokinase 2 (PFK2)
   ATP_C10H16N5O13P3 + beta-D-fructofuranose 6-phosphate_C6H13O9P => ADP_C10H15N5O10P2 + beta-D-fructofuranose 1,6-bisphosphate_C6H14O12P2  (cytosol)
   Genes: PFK2

62. Uridylate kinase (URA6_1)
   ATP_C10H16N5O13P3 + UMP_C9H13N2O9P <=> ADP_C10H15N5O10P2 + UDP_C9H14N2O12P2  (cytosol)
   Genes: URA6

63. Thymidylate kinase (CDC8)
   ATP_C10H16N5O13P3 + dTMP_C10H15N2O8P <=> ADP_C10H15N5O10P2 + dTDP_C10H16N2O11P2  (cytosol)
   Genes: CDC8

64. Cytidylate kinase (U17_)
   ATP_C10H16N5O13P3 + dCMP_C9H14N3O7P <=> ADP_C10H15N5O10P2 + dCDP_C9H15N3O10P2  (cytosol)

65. Cytidylate kinase (U18_)
   ATP_C10H16N5O13P3 + CMP_C9H14N3O8P <=> ADP_C10H15N5O10P2 + CDP_C9H15N3O11P2  (cytosol)

66. Adenylate kinase cytosolic (ADK1_1)
   AMP_C10H14N5O7P + ATP_C10H16N5O13P3 <=> 2 ADP_C10H15N5O10P2  (cytosol)
   Genes: ADK1

67. Adenylate kinase cytosolic (ADK1_2)
   AMP_C10H14N5O7P + GTP_C10H16N5O14P3 <=> ADP_C10H15N5O10P2 + GDP_C10H15N5O11P2  (cytosol)
   Genes: ADK1

68. Adenylate kinase cytosolic (ADK1_3)
   AMP_C10H14N5O7P + ITP_C10H15N4O14P3 <=> ADP_C10H15N5O10P2 + IDP_C10H14N4O11P2  (cytosol)
   Genes: ADK1

69. Ribonucleoside-diphosphate reductase large chain 2 (RNR3)
   ADP_C10H15N5O10P2 + thioredoxin dithiol_C6H9NO2S2R2 => dADP_C10H15N5O9P2 + thioredoxin disulfide_C6H7NO2S2R2  (cytosol)
   Genes: RNR3

70. Guanylate kinase (GUK1_3)
   dATP_C10H16N5O12P3 + GMP_C10H14N5O8P <=> dADP_C10H15N5O9P2 + GDP_C10H15N5O11P2  (cytosol)
   Genes: GUK1

71. Nucleoside diphosphate kinase (YNK1_7)
   ATP_C10H16N5O13P3 + dADP_C10H15N5O9P2 <=> ADP_C10H15N5O10P2 + dATP_C10H16N5O12P3  (cytosol)
   Genes: YNK1

72. Nucleoside diphosphate kinase (YNK1_1)
   ATP_C10H16N5O13P3 + UDP_C9H14N2O12P2 <=> ADP_C10H15N5O10P2 + UTP_C9H15N2O15P3  (cytosol)
   Genes: YNK1

73. Nucleoside diphosphate kinase (YNK1_2)
   ATP_C10H16N5O13P3 + CDP_C9H15N3O11P2 <=> ADP_C10H15N5O10P2 + CTP_C9H16N3O14P3  (cytosol)
   Genes: YNK1

74. Nucleoside diphosphate kinase (YNK1_3)
   ATP_C10H16N5O13P3 + dGDP_C10H15N5O10P2 <=> ADP_C10H15N5O10P2 + dGTP_C10H16N5O13P3  (cytosol)
   Genes: YNK1

75. Nucleoside diphosphate kinase (YNK1_4)
   ATP_C10H16N5O13P3 + dUDP_C9H14N2O11P2 <=> ADP_C10H15N5O10P2 + dUTP_C9H15N2O14P3  (cytosol)
   Genes: YNK1

76. Nucleoside diphosphate kinase (YNK1_5)
   ATP_C10H16N5O13P3 + dCDP_C9H15N3O10P2 <=> ADP_C10H15N5O10P2 + dCTP_C9H16N3O13P3  (cytosol)
   Genes: YNK1

77. Nucleoside diphosphate kinase (YNK1_6)
   ATP_C10H16N5O13P3 + dTDP_C10H16N2O11P2 <=> ADP_C10H15N5O10P2 + dTTP_C10H17N2O14P3  (cytosol)
   Genes: YNK1

78. Nucleoside diphosphate kinase (YNK1_8)
   ATP_C10H16N5O13P3 + GDP_C10H15N5O11P2 <=> ADP_C10H15N5O10P2 + GTP_C10H16N5O14P3  (cytosol)
   Genes: YNK1

79. Nucleoside diphosphate kinase (YNK1_9)
   ATP_C10H16N5O13P3 + IDP_C10H14N4O11P2 <=> ADP_C10H15N5O10P2 + ITP_C10H15N4O14P3  (cytosol)
   Genes: YNK1

80. Adenylate kinase, dAMP kinase (U19_)
   ATP_C10H16N5O13P3 + dAMP_C10H14N5O6P <=> ADP_C10H15N5O10P2 + dADP_C10H15N5O9P2  (cytosol)

81. Uridylate kinase (URA6_2)
   ATP_C10H16N5O13P3 + UMP_C9H13N2O9P <=> ADP_C10H15N5O10P2 + UDP_C9H14N2O12P2  (cytosol)
   Genes: URA6

82. Uridylate kinase (URA6_3)
   ATP_C10H16N5O13P3 + dUMP_C9H13N2O8P <=> ADP_C10H15N5O10P2 + dUDP_C9H14N2O11P2  (cytosol)
   Genes: URA6

83. Ribonucleoside-diphosphate reductase large chain 1 (RNR1_1)
   ADP_C10H15N5O10P2 + thioredoxin dithiol_C6H9NO2S2R2 => dADP_C10H15N5O9P2 + thioredoxin disulfide_C6H7NO2S2R2  (cytosol)
   Genes: RNR1

84. Thioredoxin reductase 1 (TRR1)
   NADPH_C21H30N7O17P3 + thioredoxin disulfide_C6H7NO2S2R2 => NADP(+)_C21H28N7O17P3 + thioredoxin dithiol_C6H9NO2S2R2  (cytosol)
   Genes: TRR1

85. Isocitrate dehydrogenase [NADP], cytoplasmic (IDP2_1)
   isocitrate_C6H8O7 + NADP(+)_C21H28N7O17P3 => NADPH_C21H30N7O17P3 + oxalosuccinate_C6H6O7  (cytosol)
   Genes: IDP2

86. Glucose-6-phosphate 1-dehydrogenase (ZWF1)
   alpha-D-glucose 6-phosphate_C6H13O9P + NADP(+)_C21H28N7O17P3 <=> 6-O-phosphono-D-glucono-1,5-lactone_C6H11O9P + NADPH_C21H30N7O17P3  (cytosol)
   Genes: ZWF1

87. Probable 6-phosphogluconolactonase 1 (SOL1)
   6-O-phosphono-D-glucono-1,5-lactone_C6H11O9P => 6-phospho-D-gluconate_C6H13O10P  (cytosol)
   Genes: SOL1

88. 6-phosphogluconate dehydrogenase, decarboxylating 1 (GND1)
   6-phospho-D-gluconate_C6H13O10P + NADP(+)_C21H28N7O17P3 => CO2_CO2 + D-ribulose 5-phosphate_C5H11O8P + NADPH_C21H30N7O17P3  (cytosol)
   Genes: GND1

89. Pyruvate carboxylase 2 (PYC2)
   ATP_C10H16N5O13P3 + CO2_CO2 + pyruvate_C3H4O3 => ADP_C10H15N5O10P2 + phosphate_H3O4P + oxaloacetate_C4H4O5  (cytosol)
   Genes: PYC2

90. ADP-sulfurylase (APA1_3)
   ADP_C10H15N5O10P2 + sulfate_H2O4S <=> 5'-adenylyl sulfate_C10H14N5O10PS + phosphate_H3O4P  (cytosol)
   Genes: APA1

91. Adenylyl-sulfate kinase (MET14)
   5'-adenylyl sulfate_C10H14N5O10PS + ATP_C10H16N5O13P3 => 3'-phospho-5'-adenylyl sulfate_C10H15N5O13P2S + ADP_C10H15N5O10P2  (cytosol)
   Genes: MET14

92. Phosphoadenosine phosphosulfate reductase (MET16)
   3'-phospho-5'-adenylyl sulfate_C10H15N5O13P2S + thioredoxin dithiol_C6H9NO2S2R2 => adenosine 3',5'-bisphosphate_C10H15N5O10P2 + thioredoxin disulfide_C6H7NO2S2R2 + sulfite_H2O3S  (cytosol)
   Genes: MET16

93. 3'(2'),5'-bisphosphate nucleotidase (MET22)
   adenosine 3',5'-bisphosphate_C10H15N5O10P2 => AMP_C10H14N5O7P + phosphate_H3O4P  (cytosol)
   Genes: MET22

94. Adenylosuccinate lyase (ADE13_2)
   N6-(1,2-dicarboxyethyl)-AMP_C14H18N5O11P <=> AMP_C10H14N5O7P + fumarate_C4H4O4  (cytosol)
   Genes: ADE13

95. AMP deaminase (AMD1_1)
   AMP_C10H14N5O7P => IMP_C10H13N4O8P + NH3_H3N  (cytosol)
   Genes: AMD1

96. IMP cyclohydrolase (ADE16_2)
   5-formamido-1-(5-phospho-D-ribosyl)imidazole-4-carboxamide_C10H15N4O9P <=> IMP_C10H13N4O8P  (cytosol)
   Genes: ADE16

97. IMP cyclohydrolase (ADE17_2)
   5-formamido-1-(5-phospho-D-ribosyl)imidazole-4-carboxamide_C10H15N4O9P <=> IMP_C10H13N4O8P  (cytosol)
   Genes: ADE17

98. Adenylosuccinate synthetase (ADE12)
   GTP_C10H16N5O14P3 + IMP_C10H13N4O8P + L-aspartate_C4H7NO4 => GDP_C10H15N5O11P2 + N6-(1,2-dicarboxyethyl)-AMP_C14H18N5O11P + phosphate_H3O4P  (cytosol)
   Genes: ADE12

99. 5',5'''-P-1,P-4-tetraphosphate phosphorylase (APA1_2)
   GDP_C10H15N5O11P2 + GTP_C10H16N5O14P3 => phosphate_H3O4P + P1,P4-bis(5'-guanosyl) tetraphosphate_C20H28N10O21P4  (cytosol)
   Genes: APA1

100. Glycogen phosphorylase (GPH1)
   glycogen_C24H42O21 + phosphate_H3O4P => D-glucose 1-phosphate_C6H13O9P  (cytosol)
   Genes: GPH1

101. Phosphoglucomutase-2 (PGM2_2)
   D-glucose 1-phosphate_C6H13O9P <=> alpha-D-glucose 6-phosphate_C6H13O9P  (cytosol)
   Genes: PGM2

102. Glucose-6-phosphate isomerase (PGI1_2)
   alpha-D-glucose 6-phosphate_C6H13O9P <=> beta-D-glucose 6-phosphate_C6H13O9P  (cytosol)
   Genes: PGI1

103. Trehalose-6-phosphate synthase (TPS1)
   alpha-D-glucose 6-phosphate_C6H13O9P + UDP-glucose_C15H24N2O17P2 => alpha,alpha'-trehalose 6-phosphate_C12H23O14P + UDP_C9H14N2O12P2  (cytosol)
   Genes: TPS1

104. Trehalose-phosphatase (TPS2)
   alpha,alpha'-trehalose 6-phosphate_C12H23O14P => alpha,alpha-trehalose_C12H22O11 + phosphate_H3O4P  (cytosol)
   Genes: TPS2

105. Vacuolar acid trehalase (ATH1)
   alpha,alpha-trehalose_C12H22O11 => 2 alpha-D-glucose_C6H12O6  (cytosol)
   Genes: ATH1

106. Hexokinase-1 (HXK1_2)
   alpha-D-glucose_C6H12O6 + ATP_C10H16N5O13P3 => ADP_C10H15N5O10P2 + alpha-D-glucose 6-phosphate_C6H13O9P  (cytosol)
   Genes: HXK1

107. Thiamin phosphate kinase (U76_)
   ATP_C10H16N5O13P3 + thiamin monophosphate_C12H17N4O4PS <=> ADP_C10H15N5O10P2 + thiamin diphosphate_C12H18N4O7P2S  (cytosol)

108. Dethiobiotin synthetase (BIO4)
   7,8-diaminononanoate_C9H20N2O2 + ATP_C10H16N5O13P3 + CO2_CO2 <=> ADP_C10H15N5O10P2 + dethiobiotin_C10H18N2O3 + phosphate_H3O4P  (cytosol)
   Genes: BIO4

109. Probable folylpolyglutamate synthase (RMA1)
   ATP_C10H16N5O13P3 + L-glutamate_C5H9NO4 + tetrahydrofolate_C19H23N7O6 <=> ADP_C10H15N5O10P2 + phosphate_H3O4P + tetrahydrofolyl-(Glu)n_C24H30N8O9  (cytosol)
   Genes: RMA1

110. Folylpolyglutamate synthase (FOL3)
   ATP_C10H16N5O13P3 + L-glutamate_C5H9NO4 + tetrahydrofolate_C19H23N7O6 <=> ADP_C10H15N5O10P2 + phosphate_H3O4P + tetrahydrofolyl-(Glu)n_C24H30N8O9  (cytosol)
   Genes: FOL3

111. Folylpolyglutamate synthase (MET7)
   ATP_C10H16N5O13P3 + L-glutamate_C5H9NO4 + tetrahydrofolate_C19H23N7O6 <=> ADP_C10H15N5O10P2 + phosphate_H3O4P + tetrahydrofolyl-(Glu)n_C24H30N8O9  (cytosol)
   Genes: MET7

112. Purine nucleoside phosphorylase (PNP1_1)
   deoxyuridine_C9H12N2O5 + phosphate_H3O4P <=> 2-deoxyribose 1-phosphate_C5H11O7P + uracil_C4H4N2O2  (cytosol)
   Genes: PNP1

113. Purine nucleoside phosphorylase (PNP1_2)
   phosphate_H3O4P + thymidine_C10H14N2O5 <=> 2-deoxyribose 1-phosphate_C5H11O7P + thymine_C5H6N2O2  (cytosol)
   Genes: PNP1

114. Purine nucleoside phosphorylase (PNP1_3)
   deoxyinosine_C10H12N4O4 + phosphate_H3O4P <=> 2-deoxyribose 1-phosphate_C5H11O7P + hypoxanthine_C5H4N4O  (cytosol)
   Genes: PNP1

115. Purine nucleoside phosphorylase (PNP1_4)
   deoxyadenosine_C10H13N5O3 + phosphate_H3O4P <=> adenine_C5H5N5 + 2-deoxyribose 1-phosphate_C5H11O7P  (cytosol)
   Genes: PNP1

116. Adenine phosphoribosyltransferase 1 (APT1)
   5-phospho-alpha-D-ribose 1-diphosphate_C5H13O14P3 + adenine_C5H5N5 => AMP_C10H14N5O7P + diphosphate_H4O7P2  (cytosol)
   Genes: APT1

117. 5'-nucleotidase (U30_)
   AMP_C10H14N5O7P => adenosine_C10H13N5O4 + phosphate_H3O4P  (cytosol)

118. Adenosine deaminase (AAH1_1)
   adenosine_C10H13N5O4 => inosine_C10H12N4O5 + NH3_H3N  (cytosol)
   Genes: AAH1

119. Purine nucleoside phosphorylase (PNP1_6)
   D-ribose 1-phosphate_C5H11O8P + hypoxanthine_C5H4N4O <=> inosine_C10H12N4O5 + phosphate_H3O4P  (cytosol)
   Genes: PNP1

120. Inosine kinase (U20_)
   ATP_C10H16N5O13P3 + inosine_C10H12N4O5 => ADP_C10H15N5O10P2 + IMP_C10H13N4O8P  (cytosol)

121. Putative inosine-5'-monophosphate dehydrogenase IMD1 (IMD1)
   IMP_C10H13N4O8P + NAD(+)_C21H27N7O14P2 => NADH_C21H29N7O14P2 + xanthosine 5'-phosphate_C10H13N4O9P  (cytosol)
   Genes: YAR073W

122. Enoyl-[acyl-carrier-protein] reductase [NADH] (FAS1_4)
   acyl-[acp]_C3H4OSR2 + NAD(+)_C21H27N7O14P2 <=> trans-2,3-Dehydroacyl-[acp]_C3H2OSR2 + NADH_C21H29N7O14P2  (cytosol)
   Genes: FAS1

123. Glutamate synthase [NADH] (GLT1)
   L-glutamine_C5H10N2O3 + NADH_C21H29N7O14P2 + 2-oxoglutarate_C5H6O5 => 2 L-glutamate_C5H9NO4 + NAD(+)_C21H27N7O14P2  (cytosol)
   Genes: GLT1

124. Glutamate decarboxylase (GAD1)
   L-glutamate_C5H9NO4 => gamma-aminobutyrate_C4H9NO2 + CO2_CO2  (cytosol)
   Genes: GAD1

125. 4-aminobutyrate aminotransferase (UGA1)
   gamma-aminobutyrate_C4H9NO2 + 2-oxoglutarate_C5H6O5 => L-glutamate_C5H9NO4 + succinate semialdehyde_C4H6O3  (cytosol)
   Genes: UGA1

126. NAD-specific glutamate dehydrogenase (GDH2)
   L-glutamate_C5H9NO4 + NAD(+)_C21H27N7O14P2 => NADH_C21H29N7O14P2 + NH3_H3N + 2-oxoglutarate_C5H6O5  (cytosol)
   Genes: GDH2

127. Mannitol-1-phosphate 5-dehydrogenase (U45_)
   D-mannitol 1-phosphate_C6H15O9P + NAD(+)_C21H27N7O14P2 <=> beta-D-fructofuranose 6-phosphate_C6H13O9P + NADH_C21H29N7O14P2  (cytosol)

128. Phosphofructokinase 1 (PFK1_1)
   ATP_C10H16N5O13P3 + beta-D-fructofuranose 6-phosphate_C6H13O9P => ADP_C10H15N5O10P2 + beta-D-fructofuranose 1,6-bisphosphate_C6H14O12P2  (cytosol)
   Genes: PFK1

129. Fructose-bisphosphate aldolase (FBA1)
   beta-D-fructofuranose 1,6-bisphosphate_C6H14O12P2 <=> D-glyceraldehyde 3-phosphate_C3H7O6P + glycerone phosphate_C3H7O6P  (cytosol)
   Genes: FBA1

130. Triosephosphate isomerase (TPI1)
   glycerone phosphate_C3H7O6P <=> D-glyceraldehyde 3-phosphate_C3H7O6P  (cytosol)
   Genes: TPI1

131. Transketolase 2 (TKL2_1)
   D-ribose 5-phosphate_C5H11O8P + D-xylulose 5-phosphate_C5H11O8P <=> D-glyceraldehyde 3-phosphate_C3H7O6P + sedoheptulose 7-phosphate_C7H15O10P  (cytosol)
   Genes: TKL2

132. Transketolase 2 (TKL2_2)
   D-erythrose 4-phosphate_C4H9O7P + D-xylulose 5-phosphate_C5H11O8P <=> beta-D-fructofuranose 6-phosphate_C6H13O9P + D-glyceraldehyde 3-phosphate_C3H7O6P  (cytosol)
   Genes: TKL2

133. Transketolase 1 (TKL1_2)
   D-erythrose 4-phosphate_C4H9O7P + D-xylulose 5-phosphate_C5H11O8P <=> beta-D-fructofuranose 6-phosphate_C6H13O9P + D-glyceraldehyde 3-phosphate_C3H7O6P  (cytosol)
   Genes: TKL1

134. Transaldolase (TAL1)
   D-glyceraldehyde 3-phosphate_C3H7O6P + sedoheptulose 7-phosphate_C7H15O10P <=> beta-D-fructofuranose 6-phosphate_C6H13O9P + D-erythrose 4-phosphate_C4H9O7P  (cytosol)
   Genes: TAL1

135. Putative transaldolase (NQM1)
   D-glyceraldehyde 3-phosphate_C3H7O6P + sedoheptulose 7-phosphate_C7H15O10P <=> beta-D-fructofuranose 6-phosphate_C6H13O9P + D-erythrose 4-phosphate_C4H9O7P  (cytosol)
   Genes: NQM1

136. Mannose-6-phosphate isomerase (PMI40)
   D-mannose 6-phosphate_C6H13O9P <=> beta-D-fructofuranose 6-phosphate_C6H13O9P  (cytosol)
   Genes: PMI40

137. 6-phosphofructo-2-kinase 2 (PFK27)
   ATP_C10H16N5O13P3 + beta-D-fructofuranose 6-phosphate_C6H13O9P => ADP_C10H15N5O10P2 + D-fructose 2,6-bisphosphate_C6H14O12P2  (cytosol)
   Genes: PFK27

138. Glucosamine--fructose-6-phosphate aminotransferase [isomerizing] (GFA1)
   beta-D-fructofuranose 6-phosphate_C6H13O9P + L-glutamine_C5H10N2O3 => D-glucosamine 6-phosphate_C6H14NO8P + L-glutamate_C5H9NO4  (cytosol)
   Genes: GFA1

139. Glucosamine 6-phosphate N-acetyltransferase (GNA1)
   acetyl-CoA_C23H38N7O17P3S + D-glucosamine 6-phosphate_C6H14NO8P <=> coenzyme A_C21H36N7O16P3S + N-acetyl-D-glucosamine 6-phosphate_C8H16NO9P  (cytosol)
   Genes: GNA1

140. Grouped fatty acid degradation (YGL205W_YKR009C_YIL160C_1)
   ATP_C10H16N5O13P3 [cytosol] + 7 coenzyme A_C21H36N7O16P3S [cytosol] + 7 FAD_C27H33N9O15P2 [mitochondria] + myristic acid_C14H28O2 [cytosol] + 7 NAD(+)_C21H27N7O14P2 [cytosol] => 7 acetyl-CoA_C23H38N7O17P3S [cytosol] + AMP_C10H14N5O7P [cytosol] + 7 FADH2_C27H35N9O15P2 [mitochondria] + 7 NADH_C21H29N7O14P2 [cytosol] + diphosphate_H4O7P2 [cytosol]
   Genes: POX1 and FOX2 and POT1

141. Homocitrate synthase, mitochondrial (LYS21)
   acetyl-CoA_C23H38N7O17P3S + 2-oxoglutarate_C5H6O5 => coenzyme A_C21H36N7O16P3S + homocitrate_C7H10O7  (cytosol)
   Genes: LYS21

142. Grouped fatty acid degradation (YGL205W_YKR009C_YIL160C_2)
   ATP_C10H16N5O13P3 [cytosol] + 8 coenzyme A_C21H36N7O16P3S [cytosol] + 8 FAD_C27H33N9O15P2 [mitochondria] + 8 NAD(+)_C21H27N7O14P2 [cytosol] + palmitic acid_C16H32O2 [cytosol] => 8 acetyl-CoA_C23H38N7O17P3S [cytosol] + AMP_C10H14N5O7P [cytosol] + 8 FADH2_C27H35N9O15P2 [mitochondria] + 8 NADH_C21H29N7O14P2 [cytosol] + diphosphate_H4O7P2 [cytosol]
   Genes: POX1 and FOX2 and POT1

143. Homocitrate synthase, cytosolic isozyme (LYS20_1)
   acetyl-CoA_C23H38N7O17P3S + 2-oxoglutarate_C5H6O5 => coenzyme A_C21H36N7O16P3S + homocitrate_C7H10O7  (cytosol)
   Genes: LYS20

144. Grouped fatty acid degradation (YGL205W_YKR009C_YIL160C_3)
   ATP_C10H16N5O13P3 [cytosol] + 9 coenzyme A_C21H36N7O16P3S [cytosol] + 9 FAD_C27H33N9O15P2 [mitochondria] + 9 NAD(+)_C21H27N7O14P2 [cytosol] + stearic acid_C18H36O2 [cytosol] => 9 acetyl-CoA_C23H38N7O17P3S [cytosol] + AMP_C10H14N5O7P [cytosol] + 9 FADH2_C27H35N9O15P2 [mitochondria] + 9 NADH_C21H29N7O14P2 [cytosol] + diphosphate_H4O7P2 [cytosol]
   Genes: POX1 and FOX2 and POT1

145. Carnitine O-acetyltransferase, mitochondrial (CAT2)
   acetyl-CoA_C23H38N7O17P3S + carnitinium_C7H15NO3 => coenzyme A_C21H36N7O16P3S + O-acetylcarnitine_C9H17NO4  (cytosol)
   Genes: CAT2

146. 3-hydroxy-3-methylglutaryl-coenzyme A reductase 2 (HMG2)
   (R)-mevalonate_C6H12O4 + coenzyme A_C21H36N7O16P3S + 2 NADP(+)_C21H28N7O17P3 <=> (S)-3-hydroxy-3-methylglutaryl-CoA_C27H44N7O20P3S + 2 NADPH_C21H30N7O17P3  (cytosol)
   Genes: HMG2

147. 3-hydroxy-3-methylglutaryl-coenzyme A reductase 1 (HMG1)
   (R)-mevalonate_C6H12O4 + coenzyme A_C21H36N7O16P3S + 2 NADP(+)_C21H28N7O17P3 <=> (S)-3-hydroxy-3-methylglutaryl-CoA_C27H44N7O20P3S + 2 NADPH_C21H30N7O17P3  (cytosol)
   Genes: HMG1

148. Sulfite reductase [NADPH] subunit beta (ECM17)
   3 NADPH_C21H30N7O17P3 + sulfite_H2O3S <=> H2S_H2S + 3 NADP(+)_C21H28N7O17P3  (cytosol)
   Genes: MET5

149. O-acetylserine sulfhydrylase (MET17_2)
   H2S_H2S + O-acetyl-L-homoserine_C6H11NO4 => acetate_C2H4O2 + homocysteine_C4H9NO2S  (cytosol)
   Genes: MET17

150. Homocysteine S-methyltransferase 1 (MHT1)
   homocysteine_C4H9NO2S + S-adenosyl-L-methionine_C15H22N6O5S => L-methionine_C5H11NO2S + S-adenosyl-L-homocysteine_C14H20N6O5S  (cytosol)
   Genes: MHT1

151. S-adenosylmethionine synthetase 2 (SAM2)
   ATP_C10H16N5O13P3 + L-methionine_C5H11NO2S => phosphate_H3O4P + diphosphate_H4O7P2 + S-adenosyl-L-methionine_C15H22N6O5S  (cytosol)
   Genes: SAM2

152. Purine nucleoside phosphorylase (PNP1_5)
   deoxyguanosine_C10H13N5O4 + phosphate_H3O4P <=> 2-deoxyribose 1-phosphate_C5H11O7P + guanine_C5H5N5O  (cytosol)
   Genes: PNP1

153. Purine nucleoside phosphorylase (PNP1_8)
   D-ribose 1-phosphate_C5H11O8P + guanine_C5H5N5O <=> guanosine_C10H13N5O5 + phosphate_H3O4P  (cytosol)
   Genes: PNP1

154. Uridine nucleosidase (URH1_1)
   guanosine_C10H13N5O5 => D-ribose_C5H10O5 + guanine_C5H5N5O  (cytosol)
   Genes: URH1

155. Probable ribokinase (RBK1_1)
   ATP_C10H16N5O13P3 + D-ribose_C5H10O5 => ADP_C10H15N5O10P2 + D-ribose 5-phosphate_C5H11O8P  (cytosol)
   Genes: RBK1

156. Ribose-5-phosphate isomerase (RKI1)
   D-ribulose 5-phosphate_C5H11O8P <=> D-ribose 5-phosphate_C5H11O8P  (cytosol)
   Genes: RKI1

157. Transketolase 1 (TKL1_1)
   D-ribose 5-phosphate_C5H11O8P + D-xylulose 5-phosphate_C5H11O8P <=> D-glyceraldehyde 3-phosphate_C3H7O6P + sedoheptulose 7-phosphate_C7H15O10P  (cytosol)
   Genes: TKL1

158. Hypothetical enzyme (U71_)
   D-glyceraldehyde 3-phosphate_C3H7O6P + pyruvate_C3H4O3 => 1-deoxy-D-threo-2-pentulose_C5H10O5 + phosphate_H3O4P  (cytosol)

159. ThiG protein (U72_)
   1-deoxy-D-threo-2-pentulose_C5H10O5 + L-cysteine_C3H7NO2S + L-tyrosine_C9H11NO3 => p-methylolphenol_C7H8O2 + 5-(2-hydroxyethyl)-4-methylthiazole_C6H9NOS + CO2_CO2  (cytosol)

160. Hydroxyethylthiazole kinase (THI6_1)
   5-(2-hydroxyethyl)-4-methylthiazole_C6H9NOS + ATP_C10H16N5O13P3 => 4-methyl-5-(2-phosphoethyl)-thiazole_C6H10NO4PS + ADP_C10H15N5O10P2  (cytosol)
   Genes: THI6

161. Thiamine-phosphate pyrophosphorylase (THI6_2)
   4-methyl-5-(2-phosphoethyl)-thiazole_C6H10NO4PS + 4-amino-2-methyl-5-diphosphomethylpyrimidine_C6H11N3O7P2 => diphosphate_H4O7P2 + thiamin monophosphate_C12H17N4O4PS  (cytosol)
   Genes: THI6

162. Galactose-1-phosphate uridylyltransferase (GAL7_1)
   D-galactose 1-phosphate_C6H13O9P + UTP_C9H15N2O15P3 <=> diphosphate_H4O7P2 + UDP-D-galactose_C15H24N2O17P2  (cytosol)
   Genes: GAL7

163. Probable UTP--glucose-1-phosphate uridylyltransferase (YHL012W)
   D-glucose 1-phosphate_C6H13O9P + UTP_C9H15N2O15P3 <=> diphosphate_H4O7P2 + UDP-glucose_C15H24N2O17P2  (cytosol)
   Genes: YHL012W

164. UTP--glucose-1-phosphate uridylyltransferase (UGP1)
   D-glucose 1-phosphate_C6H13O9P + UTP_C9H15N2O15P3 <=> diphosphate_H4O7P2 + UDP-glucose_C15H24N2O17P2  (cytosol)
   Genes: UGP1

165. Inorganic pyrophosphatase (IPP1)
   diphosphate_H4O7P2 => 2 phosphate_H3O4P  (cytosol)
   Genes: IPP1

166. Purine nucleoside phosphorylase (PNP1_7)
   adenine_C5H5N5 + D-ribose 1-phosphate_C5H11O8P <=> adenosine_C10H13N5O4 + phosphate_H3O4P  (cytosol)
   Genes: PNP1

167. Uridine nucleosidase (URH1_2)
   adenosine_C10H13N5O4 => adenine_C5H5N5 + D-ribose_C5H10O5  (cytosol)
   Genes: URH1

168. Adenine phosphoribosyltransferase 2 (APT2)
   5-phospho-alpha-D-ribose 1-diphosphate_C5H13O14P3 + adenine_C5H5N5 => AMP_C10H14N5O7P + diphosphate_H4O7P2  (cytosol)
   Genes: APT2

169. AMP deaminase (AMD1_2)
   AMP_C10H14N5O7P => adenine_C5H5N5 + D-ribose 5-phosphate_C5H11O8P  (cytosol)
   Genes: AMD1

170. Adenosine deaminase (AAH1_3)
   adenine_C5H5N5 => hypoxanthine_C5H4N4O + NH3_H3N  (cytosol)
   Genes: AAH1

171. Hypoxanthine-guanine phosphoribosyltransferase (HPT1_1)
   5-phospho-alpha-D-ribose 1-diphosphate_C5H13O14P3 + hypoxanthine_C5H4N4O => IMP_C10H13N4O8P + diphosphate_H4O7P2  (cytosol)
   Genes: HPT1

172. Inosine-5'-monophosphate dehydrogenase IMD2 (IMD2)
   IMP_C10H13N4O8P + NAD(+)_C21H27N7O14P2 => NADH_C21H29N7O14P2 + xanthosine 5'-phosphate_C10H13N4O9P  (cytosol)
   Genes: IMD2

173. Homoserine dehydrogenase (HOM6_1)
   L-aspartate 4-semialdehyde_C4H7NO3 + NADH_C21H29N7O14P2 => L-homoserine_C4H9NO3 + NAD(+)_C21H27N7O14P2  (cytosol)
   Genes: HOM6

174. Homoserine kinase (THR1)
   ATP_C10H16N5O13P3 + L-homoserine_C4H9NO3 => ADP_C10H15N5O10P2 + O-phospho-L-homoserine_C4H10NO6P  (cytosol)
   Genes: THR1

175. Threonine synthase (THR4_1)
   O-phospho-L-homoserine_C4H10NO6P => L-threonine_C4H9NO3 + phosphate_H3O4P  (cytosol)
   Genes: THR4

176. Low specificity L-threonine aldolase (GLY1)
   L-threonine_C4H9NO3 => acetaldehyde_C2H4O + glycine_C2H5NO2  (cytosol)
   Genes: GLY1

177. Aldehyde dehydrogenase [NAD(P)+] 2 (ALD3)
   acetaldehyde_C2H4O + NAD(+)_C21H27N7O14P2 => acetate_C2H4O2 + NADH_C21H29N7O14P2  (cytosol)
   Genes: ALD3

178. L-aminoadipate-semialdehyde dehydrogenase (LYS2_2)
   ATP_C10H16N5O13P3 + L-2-aminoadipate_C6H11NO4 + NADH_C21H29N7O14P2 => AMP_C10H14N5O7P + L-2-aminoadipate 6-semialdehyde_C6H11NO3 + NAD(+)_C21H27N7O14P2 + diphosphate_H4O7P2  (cytosol)
   Genes: LYS2

179. Uncharacterized deaminase (YBR284W)
   AMP_C10H14N5O7P => adenine_C5H5N5 + D-ribose 5-phosphate_C5H11O8P  (cytosol)
   Genes: YBR284W

180. Purine-nucleoside phosphorylase (U103_)
   adenosine_C10H13N5O4 + phosphate_H3O4P <=> adenine_C5H5N5 + alpha-D-ribose 1-phosphate_C5H11O8P  (cytosol)

181. Purine-nucleoside phosphorylase (U104_)
   guanosine_C10H13N5O5 + phosphate_H3O4P <=> guanine_C5H5N5O + alpha-D-ribose 1-phosphate_C5H11O8P  (cytosol)

182. Hypoxanthine-guanine phosphoribosyltransferase (HPT1_2)
   5-phospho-alpha-D-ribose 1-diphosphate_C5H13O14P3 + guanine_C5H5N5O => GMP_C10H14N5O8P + diphosphate_H4O7P2  (cytosol)
   Genes: HPT1

183. 5'-nucleotidase (U31_)
   GMP_C10H14N5O8P => guanosine_C10H13N5O5 + phosphate_H3O4P  (cytosol)

184. Guanosine kinase (U21_)
   ATP_C10H16N5O13P3 + guanosine_C10H13N5O5 => ADP_C10H15N5O10P2 + GMP_C10H14N5O8P  (cytosol)

185. Biomass production (VGRO)
   0.0234 alpha,alpha-trehalose_C12H22O11 + 0.046 AMP_C10H14N5O7P + 59.276 ATP_C10H16N5O13P3 + 0.0447 CMP_C9H14N3O8P + 0.0036 dAMP_C10H14N5O6P + 0.0024 dCMP_C9H14N3O7P + 0.0024 dGMP_C10H14N5O7P + 1.1348 1,3-beta-D-glucan + 0.0036 dTMP_C10H15N2O8P + 0.0007 ergosterol_C28H44O + 0.2904 glycine_C2H5NO2 + 0.5185 glycogen_C24H42O21 + 0.046 GMP_C10H14N5O8P + 0.0053 1-phosphatidyl-1D-myo-inositols_C11H17O13PR2 + 0.4588 L-alanine_C3H7NO2 + 0.1607 L-arginine_C6H14N4O2 + 0.1017 L-asparagine_C4H8N2O3 + 0.2975 L-aspartate_C4H7NO4 + 0.0066 L-cysteine_C3H7NO2S + 0.3018 L-glutamate_C5H9NO4 + 0.1054 L-glutamine_C5H10N2O3 + 0.0663 L-histidine_C6H9N3O2 + 0.1927 L-isoleucine_C6H13NO2 + 0.2964 L-leucine_C6H13NO2 + 0.2862 L-lysine_C6H14N2O2 + 0.0507 L-methionine_C5H11NO2S + 0.1339 L-phenylalanine_C9H11NO2 + 0.1647 L-proline_C5H9NO2 + 0.1854 L-serine_C3H7NO3 + 0.1914 L-threonine_C4H9NO3 + 0.0284 L-tryptophan_C11H12N2O2 + 0.102 L-tyrosine_C9H11NO3 + 0.2646 L-valine_C5H11NO2 + 0.8079 mannan_C6H10O5 + 0.0006 phosphatidate_C5H7O8PR2 + 0.006 phosphatidylcholines_C10H19NO8PR2 + 0.0045 phosphatidylethanolamines_C7H12NO8PR2 + 0.0017 phosphatidylserine_C8H12NO10PR2 + 0.02 sulfate_H2O4S + 0.0066 triglycerides_C6H5O6R3 + 0.0599 UMP_C9H13N2O9P + 0.0015 zymosterol_C27H44O => 59.276 ADP_C10H15N5O10P2 + biomass + 59.305 phosphate_H3O4P  (cytosol)

186. Purine nucleoside phosphorylase (PNP1_9)
   D-ribose 1-phosphate_C5H11O8P + xanthine_C5H4N4O2 <=> phosphate_H3O4P + xanthosine_C10H12N4O6  (cytosol)
   Genes: PNP1

187. Uridine phosphorylase (U22_)
   phosphate_H3O4P + uridine_C9H12N2O6 <=> D-ribose 1-phosphate_C5H11O8P + uracil_C4H4N2O2  (cytosol)

188. Phosphoglucomutase-1 (PGM1_1)
   D-ribose 1-phosphate_C5H11O8P <=> D-ribose 5-phosphate_C5H11O8P  (cytosol)
   Genes: PGM1

189. Phosphoglucomutase-2 (PGM2_1)
   D-ribose 1-phosphate_C5H11O8P <=> D-ribose 5-phosphate_C5H11O8P  (cytosol)
   Genes: PGM2

190. tRNA pseudouridine synthase 4 (PUS4)
   D-ribose 5-phosphate_C5H11O8P + uracil_C4H4N2O2 <=> pseudouridine 5'-phosphate_C9H13N2O9P  (cytosol)
   Genes: PUS4

191. tRNA pseudouridine synthase 1 (PUS1)
   D-ribose 5-phosphate_C5H11O8P + uracil_C4H4N2O2 <=> pseudouridine 5'-phosphate_C9H13N2O9P  (cytosol)
   Genes: PUS1

192. tRNA pseudouridine synthase 2 (PUS2)
   D-ribose 5-phosphate_C5H11O8P + uracil_C4H4N2O2 <=> pseudouridine 5'-phosphate_C9H13N2O9P  (cytosol)
   Genes: PUS2

193. tRNA pseudouridine synthase 3 (DEG1)
   D-ribose 5-phosphate_C5H11O8P + uracil_C4H4N2O2 <=> pseudouridine 5'-phosphate_C9H13N2O9P  (cytosol)
   Genes: DEG1

194. Uracil phosphoribosyltransferase (FUR1)
   5-phospho-alpha-D-ribose 1-diphosphate_C5H13O14P3 + uracil_C4H4N2O2 => diphosphate_H4O7P2 + UMP_C9H13N2O9P  (cytosol)
   Genes: FUR1

195. Phosphatidate cytidylyltransferase (CDS1_2)
   CTP_C9H16N3O14P3 + phosphatidate_C5H7O8PR2 <=> CDP-diacylglycerol_C14H19N3O15P2R2 + diphosphate_H4O7P2  (cytosol)
   Genes: CDS1

196. CDP-diacylglycerol--serine O-phosphatidyltransferase (CHO1_1)
   CDP-diacylglycerol_C14H19N3O15P2R2 + L-serine_C3H7NO3 <=> CMP_C9H14N3O8P + phosphatidylserine_C8H12NO10PR2  (cytosol)
   Genes: CHO1

197. Choline/ethanolaminephosphotransferase 1 (EPT1)
   CDP-ethanolamine_C11H20N4O11P2 + diglycerides_C5H6O5R2 <=> CMP_C9H14N3O8P + phosphatidylethanolamines_C7H12NO8PR2  (cytosol)
   Genes: EPT1

198. CMP glycosylase (U23_)
   CMP_C9H14N3O8P => cytosine_C4H5N3O + D-ribose 5-phosphate_C5H11O8P  (cytosol)

199. Cytosine deaminase (FCY1)
   cytosine_C4H5N3O => NH3_H3N + uracil_C4H4N2O2  (cytosol)
   Genes: FCY1

200. Ureidoglycolate hydrolase (DAL3)
   (-)-ureidoglycolate_C3H6N2O4 <=> CO2_CO2 + glyoxylate_C2H2O3 + 2 NH3_H3N  (cytosol)
   Genes: DAL3